AGORA 1.03 Bifidobacterium longum longum ATCC 55813: Ubiquinone and other terpenoid-quinone biosynthesis
Organism: Bifidobacterium longum longum ATCC 55813
3 reactions and 2 genes.

1. 1,4-dihydroxy-2-naphthoate octaprenyltransferase (EC 2.5.1.74)
   1,4-Dihydroxy-2-naphthoate + Phytyl diphosphate <-> CO2 + Demethylphylloquinone + H+ + Diphosphate  (cytosol)
   Genes: 548480.3.peg.661

2. 1,4-dihydroxy-2-naphthoate octaprenyltransferase, EC 2.5.1.74
   1,4-Dihydroxy-2-naphthoate + H+ + all-trans-Octaprenyl diphosphate -> 2-Demethylmenaquinol 8 + CO2 + Diphosphate  (cytosol)
   Genes: 548480.3.peg.661

3. R04987
   2-Octaprenylphenol + H+ + NADPH + O2 -> 2-Octaprenyl-6-hydroxyphenol + H2O + NADP+  (cytosol)
   Genes: 548480.3.peg.1735

Genes: 548480.3.peg.661, 548480.3.peg.1735